NAD metabolism in Salmonella enterica subsp enterica serovar Javiana str CFSAN001992
Subsystem of AGORA2 Salmonella enterica subsp enterica serovar Javiana str CFSAN001992, a genome-scale metabolic model of Salmonella enterica subsp enterica serovar Javiana str CFSAN001992, version 2.01. It holds 21 reactions and 31 genes.

- L-aspartate + Water + O2 -> Hydrogen peroxide + Ammonium + Oxaloacetate in the cytosol. L-aspartate oxidase (EC 1.4.3.16), encoded by WP_000989187.1 or SEEJ0720_RS35960.
- L-aspartate + Fumarate -> proton + Iminoaspartate + Succinate in the cytosol. L-aspartate oxidase (EC 1.4.3.16), no gene assigned.
- Dihydroxyacetone phosphate + Iminoaspartate -> 2 Water + hydrogenphosphate + quinolinate(2-) in the cytosol. quinolinate synthase (EC 4.1.99.-), encoded by SEEJ0720_RS25295 or WP_001528807.1.
- 2 proton + 5-Phospho-alpha-D-ribose 1-diphosphate + quinolinate(2-) -> Carbon dioxide + Nicotinate D-ribonucleotide + Diphosphate in the cytosol. Nicotinate-Nucleotide Diphosphorylase (Carboxylating) (EC 2.4.2.19), encoded by SEEJ0720_RS28655 or WP_001292018.1.
- ATP + proton + Nicotinate D-ribonucleotide -> Deamino-NAD+ + Diphosphate in the cytosol. Nicotinate-Nucleotide Adenylyltransferase (EC 2.7.7.1, 2.7.7.18), encoded by SEEJ0720_RS32165 or SEEJ0720_RS32165.
- ATP + Deamino-NAD+ + Ammonium -> AMP + proton + Nicotinamide adenine dinucleotide + Diphosphate in the cytosol. NAD synthase (nh3) (EC 6.3.1.5, 6.3.5.1), encoded by SEEJ0720_RS33015 or WP_000970049.1.
- ATP + Deamino-NAD+ + L-glutamine + Water -> AMP + L-glutamate + proton + Nicotinamide adenine dinucleotide + Diphosphate in the cytosol. NAD Synthase (Glutamine-Hydrolysing) (EC 6.3.5.1), encoded by WP_000970049.1.
- Deamino-NAD+ + Water <-> AMP + 2 proton + Nicotinate D-ribonucleotide in the cytosol. Deamino-NAD+ Nucleotidohydrolase (EC 3.6.1.9), encoded by WP_000750757.1.
- 5,6-Dimethylbenzimidazole + Nicotinate D-ribonucleotide -> N1-(5-Phospho-alpha-D-ribosyl)-5,6-dimethylbenzimidazole + proton + Nicotinate in the cytosol. Nicotinate-nucleotide dimethylbenzimidazole phosphoribosyltransferase (EC 2.4.2.21), encoded by SEEJ0720_RS41655 or WP_001193969.1.
- proton + Nicotinate + 5-Phospho-alpha-D-ribose 1-diphosphate -> Nicotinate D-ribonucleotide + Diphosphate in the cytosol. NAPRTase (EC 2.4.2.11), encoded by WP_001528805.1 or SEEJ0720_RS29705.
- Water + Nicotinate D-ribonucleotide -> Nicotinate D-ribonucleoside + hydrogenphosphate in the cytosol. Nicotinate D-Ribonucleotide Phosphohydrolase (EC 3.1.3.-, 3.1.3.5), encoded by SEEJ0720_RS45765 or SEEJ0720_RS44650 or SEEJ0720_RS33125.
- proton + Nicotinate + alpha-D-Ribose 1-phosphate <-> Nicotinate D-ribonucleoside + hydrogenphosphate in the cytosol. nucleotide phosphatase (EC 2.4.2.1), encoded by SEEJ0720_RS34500 or (WP_000224864.1 or WP_001119755.1).
- L-aspartate + O2 -> Hydrogen peroxide + proton + Iminoaspartate in the cytosol. L-aspartate oxidase (EC 1.4.3.16), encoded by SEEJ0720_RS35960 or WP_000989187.1.
- Water + Nicotinamide adenine dinucleotide -> AMP + 2 proton + NMN in the cytosol. NAD diphosphatase (EC 3.6.1.22, 3.6.1.9), encoded by WP_000750757.1.
- ATP + proton + NMN -> Nicotinamide adenine dinucleotide + Diphosphate in the cytosol. nicotinamide-nucleotide adenylyltransferase (EC 2.7.7.1, 2.7.7.18), encoded by SEEJ0720_RS34450 or SEEJ0720_RS32165.
- ADP + proton + NMN -> ATP + N-Ribosylnicotinamide in the cytosol. NMN phosphatase (EC 3.1.3.2), encoded by SEEJ0720_RS34450 or SEEJ0720_RS29155.
- hydrogenphosphate + N-Ribosylnicotinamide <-> proton + Nicotinamide + alpha-D-Ribose 1-phosphate in the cytosol. Purine-Nucleoside Phosphorylase (EC 2.4.2.-, 2.4.2.1), encoded by SEEJ0720_RS34500 or SEEJ0720_RS37210 or (WP_000224864.1 or WP_001119755.1).
- Water + Nicotinamide -> Nicotinate + Ammonium in the cytosol. nicotinamidase (EC 3.5.1.19), encoded by SEEJ0720_RS32930.
- ATP + Nicotinamide adenine dinucleotide -> ADP + proton + Nicotinamide adenine dinucleotide phosphate in the cytosol. NAD Kinase (EC 2.7.1.23), encoded by SEEJ0720_RS48085 or SEEJ0720_RS43155.
- dTTP + Nicotinamide adenine dinucleotide -> dTDP + proton + Nicotinamide adenine dinucleotide phosphate in the cytosol. NAD kinase (dTTP) (EC 2.7.1.23), encoded by SEEJ0720_RS43155 or SEEJ0720_RS48085.
- Nicotinamide adenine dinucleotide + Nicotinamide adenine dinucleotide phosphate - reduced <-> Nicotinamide adenine dinucleotide - reduced + Nicotinamide adenine dinucleotide phosphate in the cytosol. NAD(P) transhydrogenase (B-specific) (EC 1.6.1.1), encoded by (WP_001120789.1 or SEEJ0720_RS44745) or SEEJ0720_RS33545 or (WP_000014056.1 or SEEJ0720_RS33540).

Genes: WP_000989187.1, SEEJ0720_RS35960, WP_000750757.1, SEEJ0720_RS48085, SEEJ0720_RS43155, SEEJ0720_RS33015, WP_000970049.1, WP_001528805.1, SEEJ0720_RS29705, SEEJ0720_RS34450, SEEJ0720_RS32165, SEEJ0720_RS29155, SEEJ0720_RS32930, SEEJ0720_RS41655, WP_001193969.1, SEEJ0720_RS28655, WP_001292018.1, SEEJ0720_RS34500, WP_000224864.1, WP_001119755.1, SEEJ0720_RS45765, SEEJ0720_RS44650, SEEJ0720_RS33125, SEEJ0720_RS37210, SEEJ0720_RS25295, WP_001528807.1, WP_001120789.1, SEEJ0720_RS44745, SEEJ0720_RS33545, WP_000014056.1, SEEJ0720_RS33540